One subsystem of Gut microbiome atlas model msp_0223, a genome-scale metabolic model of [Clostridium] sp. L2-50 (metagenomic species pangenome msp_0223): 16 reactions.
The model file names no subsystems; reactions are grouped by the subsystem or pathway that their identifiers have in BiGG, VMH, KEGG or MetaCyc, so a group may be only a fragment of its pathway.

1. Hexosaminidase, EC 3.2.1.52
   H2O + Chitobiose => 2 N-Acetyl-D-glucosamine  (cytosol)

2. D-Glucosamine 1-phosphate 1,6-phosphomutase, EC 5.4.2.10, 5.4.2.2
   D-Glucosamine1-phosphate <=> D-Glucosamine phosphate  (cytosol)

3. CDPglucose 4,6-hydro-lyase, EC 4.2.1.45
   CDP-glucose => H2O + CDP-4-dehydro-6-deoxy-D-glucose  (cytosol)

4. CTP:N-acylneuraminate cytidylyltransferase, EC 2.7.7.43
   CTP + NeuNGc => PPi + CMP-NeuNGc  (cytosol)

5. N-Acetylneuraminate 9-phosphate pyruvate-lyase, EC 2.5.1.56, 2.5.1.57
   H2O + Phosphoenolpyruvate + N-Acetylmannosamine 6-phosphate => Phosphate + H+ + N-Acetylneuraminate 9-phosphate  (cytosol)

6. Acetyl-CoA:D-glucosamine-1-phosphate N-acetyltransferase, EC 2.3.1.157, 2.3.1.4
   Acetyl-CoA + D-Glucosamine1-phosphate => CoA + H+ + N-Acetyl-D-glucosamine1-phosphate  (cytosol)

7. UTP:N-acetyl-alpha-D-glucosamine-1-phosphate uridylyltransferase, EC 2.7.7.23
   UTP + N-Acetyl-D-glucosamine1-phosphate <=> PPi + UDP-N-acetylglucosamine  (cytosol)

8. Phosphoenolpyruvate:UDP-N-acetyl-D-glucosamine, EC 2.5.1.7
   UDP-N-acetylglucosamine + Phosphoenolpyruvate <=> Phosphate + H+ + UDP-N-acetylglucosamine enolpyruvate  (cytosol)

9. UDP-N-acetylmuramate:NADP+ oxidoreductase, EC 1.1.1.158
   NADH + H+ + UDP-N-acetylglucosamine enolpyruvate => NAD + UDP-MurNAc  (cytosol)

10. UDP-N-acetylmuramate:NADP+ oxidoreductase, EC 1.1.1.158
   NADPH + H+ + UDP-N-acetylglucosamine enolpyruvate => NADP + UDP-MurNAc  (cytosol)

11. rxn07476, EC 2.7.8.-
   Undecaprenylphosphate + UDP-L-Ara4FN <=> UDP + Undecaprenyl phosphate alpha-L-Ara4FN  (cytosol)

12. N-acetylmuramate 6-phosphate hydrolase, EC 4.2.1.126
   H2O + MurNAc 6-phosphate => D-Lactate + N-Acetyl-D-glucosamine 6-phosphate  (cytosol)

13. N-Acetyl-D-glucosamine-6-phosphate amidohydrolase, EC 3.5.1.25
   H2O + N-Acetyl-D-glucosamine 6-phosphate => Acetate + D-Glucosamine phosphate  (cytosol)

14. CTP:N-acylneuraminate cytidylyltransferase, EC 2.7.7.43
   CTP + Neu5Ac => PPi + CMP-N-acetylneuraminate  (cytosol)

15. N-Acetylneuraminate pyruvate-lyase (pyruvate-phosphorylating), EC 2.5.1.56, 4.1.3.19
   H2O + Phosphoenolpyruvate + N-Acetyl-D-mannosamine => Phosphate + H+ + Neu5Ac  (cytosol)

16. N-Acetylneuraminate pyruvate-lyase, EC 4.1.3.3
   Neu5Ac <=> Pyruvate + N-Acetyl-D-mannosamine  (cytosol)

Subsystem: Amino sugar and nucleotide sugar metabolism